Pyrimidine catabolism in Campylobacter coli 1957
Subsystem of AGORA2 Campylobacter coli 1957, a genome-scale metabolic model of Campylobacter coli 1957, version 2.01. It holds 9 reactions and 6 genes.

- 2-Deoxy-5-hydroxymethylcytidine-5-diphosphate + ATP <-> 2-Deoxy-5-hydroxymethylcytidine-5-triphosphate + ADP in the cytosol. ATP:2-deoxy-5-hydroxymethylcytidine-5-diphosphate phosphotransferase, encoded by ndk.
- Cytidine + H2O + H+ -> Ammonium + Uridine in the cytosol. Cytidine Deaminase (EC 3.5.4.5), encoded by CCO65_RS07255. Rhea 16072; KEGG R01878; MetaNetX MNXR97039.
- Deoxycytidine + H2O + H+ -> Deoxyuridine + Ammonium in the cytosol. Deoxycytidine Deaminase (EC 3.5.4.5), encoded by CCO65_RS07255. Rhea 13436; KEGG R02485; MetaNetX MNXR97207.
- 5,6-dihydrouracil + H2O -> N-carbamoyl-beta-alaninate + H+ in the cytosol. Dihydropyrimidinase (5, 6-Dihydrouracil) (EC 3.5.2.2), encoded by CCO65_RS06695. Rhea 16124; KEGG R02269; MetaNetX MNXR97432.
- dUTP + H2O -> dUMP + H+ + Diphosphate in the cytosol. DUTP Diphosphatase (EC 3.6.1.-, 3.6.1.23, 3.6.1.9), encoded by CCO65_RS03975. Rhea 10251; KEGG R02100; MetaNetX MNXR97822.
- dUMP + H2O -> Deoxyuridine + phosphate in the cytosol. 5-Nucleotidase (dUMP) (EC 3.1.3.5, 3.1.3.89), encoded by CCO65_RS06720. Rhea 29358; KEGG R02102; MetaNetX MNXR102028.
- 5,6-dihydrouracil + NAD+ -> H+ + NADH + uracil in the cytosol. 5, 6-Dihydrouracil:NAD+ Oxidoreductase (EC 1.3.1.1), encoded by WP_002780118.1. MetaNetX MNXR5810.
- H+ + NADH + Thymine -> 5,6-dihydrothymine + NAD+ in the cytosol. 5, 6-Dihydrothymine:NAD+ Oxidoreductase (EC 1.3.1.1), encoded by WP_002780118.1. KEGG R01414; MetaNetX MNXR105323.
- 5,6-dihydrothymine + H2O -> 3-Ureidoisobutyrate + H+ in the cytosol. Dihydropyrimidinase (Dihydrothymine) (EC 3.5.2.2), encoded by CCO65_RS06695. MetaNetX MNXR97433.